One subsystem of Generated by homology with MetaCyc database (JunGeng/Microbiota-D3), a genome-scale metabolic model of Bifidobacterium adolescentis ATCC 15703: 5 reactions and 5 genes.

1. UTP-glucose-1-phosphate uridylyltransferase;UTP--glucose-1-phosphate uridylyltransferase;UDP-glucose pyrophosphorylase;UTPmdashglucose-1-phosphate uridylyltransferase;UTP:glucose-1-phosphate uridylyltransferase;UDP-galactose/glucose pyrophosphorylase;UDP-D-glucose pyrophosphorylase, EC 2.7.7.64, 2.7.7.9
   alpha-D-glucopyranose 1-phosphate + H+ + UTP <-> UDP-alpha-D-glucose + diphosphate  (system)
   Genes: WP_011743191.1
   Evidence: PMID 16829585

2. UDP-glucose 4-epimerase;UDP-galactose 4-epimerase;UDP-D-glucose/UDP-D-galactose 4-epimerase;UDP-glucose-4-epimerase, EC 5.1.3.2
   UDP-alpha-D-glucose <-> UDP-alpha-D-galactose  (system)
   Genes: galE [WP_033499272.1]

3. UDP-galactose pyrophosphorylase;UDP-D-galactose pyrophosphorylase;UDP-galactose/glucose pyrophosphorylase;galactose-1-phosphate uridylyltransferase, EC 2.7.7.64, 2.7.7.10
   alpha-D-galactose 1-phosphate + H+ + UTP <-> UDP-alpha-D-galactose + diphosphate  (system)
   Genes: galT [WP_011743649.1]

4. raffinose alpha-galactosidase;raffinose galactohydrolase
   raffinose + H2O -> alpha-D-galactopyranose + sucrose  (system)
   Genes: BAD_RS08295 [WP_011743871.1]
   Evidence: PMID 16662141

5. galactokinase, EC 2.7.1.6
   alpha-D-galactopyranose + ATP <-> ADP + alpha-D-galactose 1-phosphate + H+  (system)
   Genes: galK [WP_011743648.1]

Genes: WP_011743191.1, galK, BAD_RS08295, galT, galE

Subsystem: stachyose degradation